One subsystem of 626932.184 (emmamglass/ProbioticsAndWomensHealth), a genome-scale metabolic model of Alistipes indistinctus: 3 reactions and 14 genes.
The model file names no subsystems; reactions are grouped by the subsystem or pathway that their identifiers have in BiGG, VMH, KEGG or MetaCyc, so a group may be only a fragment of its pathway.
The model names genes by KEGG entries, such as ppsc:EHS13_30925. These are probably homologs, not this organism's own genes.

1. Digalactosylceramide galactohydrolase, EC 3.2.1.22
   Digalactosylceramide + H2O <-> beta D-Galactose + Cerebroside  (cytosol)
   Genes: ppsc:EHS13_30925 or bvu:BVU_0736 or ald:GFH31_10330

2. Acylneuraminyl hydrolase, EC 3.2.1.18
   Cerebroside + 5-acetamido-3,5-dideoxy-D-glycero-beta-D-galacto-non-2-ulopyranosonate <-> GM4 + H2O  (cytosol)
   Genes: grw:FTO74_06220

3. R06099, EC 3.2.1.23
   LacCer + H2O <-> Glucocerebroside + alpha-D-Galactose  (cytosol)
   Genes: alus:STSP2_02529 or ald:GFH31_07480 or tsc:TSC_c19250 or lrs:PX52LOC_03356 or saca:FFV09_20810 or psn:Pedsa_3402 or ald:GFH31_06065 or osp:Odosp_3085 or ald:GFH31_11205 or amu:Amuc_1667

Subsystem: Sphingolipid metabolism